Phenylalanine, tyrosine and tryptophan biosynthesis in Homo sapiens (part 2 of 2)
Subsystem of ecModel_batch (SysBioChalmers/EnzymeConstrained_humanModels), a genome-scale metabolic model of Homo sapiens. It holds 253 reactions and 60 genes.

reaction | equation | compartment | EC | gene rule | PMID
HMR_6876_REV: (reversible) | L-dopa + L-dopachrome → 2-carboxy-2,3-dihydro-5,6-dihydroxyindole + L-dopaquinone | cytosol | - | - | -
arm_HMR_6730: (arm) | L-dopa + SAM → pmet_HMR_6730 | cytosol | - | COMT or LRRC51 or TOMT | -
HMR_6730No1: (No1) | 0.00028058 prot_P21964 [extracellular] + pmet_HMR_6730 [cytosol] → 3-O-methyldopa [cytosol] + H+ [cytosol] + SAH [cytosol] | several | - | COMT | -
HMR_6730No2: (No2) | 0.00028058 prot_Q8WZ04 [extracellular] + pmet_HMR_6730 [cytosol] → 3-O-methyldopa [cytosol] + H+ [cytosol] + SAH [cytosol] | several | - | LRRC51 | -
HMR_6883No2: (No2) | 2.8935e-08 prot_Q9H4Y5 [extracellular] + pmet_HMR_6883 [cytosol] → GSH [cytosol] + L-dopaquinone [cytosol] | several | - | GSTO2 | -
HMR_6883No3: (No3) | 2.8935e-08 prot_P09211 [extracellular] + pmet_HMR_6883 [cytosol] → GSH [cytosol] + L-dopaquinone [cytosol] | several | - | GSTP1 | -
HMR_6883No4: (No4) | 2.8935e-08 prot_Q99735 [extracellular] + pmet_HMR_6883 [cytosol] → GSH [cytosol] + L-dopaquinone [cytosol] | several | - | MGST2 | -
HMR_6883No5: (No5) | 2.8935e-08 prot_O43708 [extracellular] + pmet_HMR_6883 [cytosol] → GSH [cytosol] + L-dopaquinone [cytosol] | several | - | GSTZ1 | -
HMR_6883No6: (No6) | 2.8935e-08 prot_P0CG30 [extracellular] + pmet_HMR_6883 [cytosol] → GSH [cytosol] + L-dopaquinone [cytosol] | several | - | GSTT2B | -
HMR_6883No7: (No7) | 2.8935e-08 prot_P21266 [extracellular] + pmet_HMR_6883 [cytosol] → GSH [cytosol] + L-dopaquinone [cytosol] | several | - | GSTM3 | -
HMR_6883No8: (No8) | 2.8935e-08 prot_O14880 [extracellular] + pmet_HMR_6883 [cytosol] → GSH [cytosol] + L-dopaquinone [cytosol] | several | - | MGST3 | -
HMR_6883No9: (No9) | 2.8935e-08 prot_P78417 [extracellular] + pmet_HMR_6883 [cytosol] → GSH [cytosol] + L-dopaquinone [cytosol] | several | - | GSTO1 | -
HMR_6883No10: (No10) | 2.8935e-08 prot_Q03013 [extracellular] + pmet_HMR_6883 [cytosol] → GSH [cytosol] + L-dopaquinone [cytosol] | several | - | GSTM4 | -
HMR_6883No11: (No11) | 2.8935e-08 prot_O15217 [extracellular] + pmet_HMR_6883 [cytosol] → GSH [cytosol] + L-dopaquinone [cytosol] | several | - | GSTA4 | -
HMR_6883No12: (No12) | 2.8935e-08 prot_Q9Y2Q3 [extracellular] + pmet_HMR_6883 [cytosol] → GSH [cytosol] + L-dopaquinone [cytosol] | several | - | GSTK1 | -
HMR_6883No13: (No13) | 2.8935e-08 prot_P28161 [extracellular] + pmet_HMR_6883 [cytosol] → GSH [cytosol] + L-dopaquinone [cytosol] | several | - | GSTM2 | -
HMR_6883_REVNo2: (reversible) (No2) | 2.0276e-07 prot_Q9H4Y5 [extracellular] + pmet_HMR_6883_REV [cytosol] → 5-S-glutathionyl-L-dopa [cytosol] | several | - | GSTO2 | -
HMR_6883_REVNo3: (reversible) (No3) | 2.0276e-07 prot_P09211 [extracellular] + pmet_HMR_6883_REV [cytosol] → 5-S-glutathionyl-L-dopa [cytosol] | several | - | GSTP1 | -
HMR_6883_REVNo4: (reversible) (No4) | 2.0276e-07 prot_Q99735 [extracellular] + pmet_HMR_6883_REV [cytosol] → 5-S-glutathionyl-L-dopa [cytosol] | several | - | MGST2 | -
HMR_6883_REVNo5: (reversible) (No5) | 2.0276e-07 prot_O43708 [extracellular] + pmet_HMR_6883_REV [cytosol] → 5-S-glutathionyl-L-dopa [cytosol] | several | - | GSTZ1 | -
HMR_6883_REVNo6: (reversible) (No6) | 2.0276e-07 prot_P0CG30 [extracellular] + pmet_HMR_6883_REV [cytosol] → 5-S-glutathionyl-L-dopa [cytosol] | several | - | GSTT2B | -
HMR_6883_REVNo7: (reversible) (No7) | 2.0276e-07 prot_P21266 [extracellular] + pmet_HMR_6883_REV [cytosol] → 5-S-glutathionyl-L-dopa [cytosol] | several | - | GSTM3 | -
HMR_6883_REVNo8: (reversible) (No8) | 2.0276e-07 prot_O14880 [extracellular] + pmet_HMR_6883_REV [cytosol] → 5-S-glutathionyl-L-dopa [cytosol] | several | - | MGST3 | -
HMR_6883_REVNo9: (reversible) (No9) | 2.0276e-07 prot_P78417 [extracellular] + pmet_HMR_6883_REV [cytosol] → 5-S-glutathionyl-L-dopa [cytosol] | several | - | GSTO1 | -
HMR_6883_REVNo10: (reversible) (No10) | 2.0276e-07 prot_Q03013 [extracellular] + pmet_HMR_6883_REV [cytosol] → 5-S-glutathionyl-L-dopa [cytosol] | several | - | GSTM4 | -
HMR_6883_REVNo11: (reversible) (No11) | 2.0276e-07 prot_O15217 [extracellular] + pmet_HMR_6883_REV [cytosol] → 5-S-glutathionyl-L-dopa [cytosol] | several | - | GSTA4 | -
HMR_6883_REVNo12: (reversible) (No12) | 2.0276e-07 prot_Q9Y2Q3 [extracellular] + pmet_HMR_6883_REV [cytosol] → 5-S-glutathionyl-L-dopa [cytosol] | several | - | GSTK1 | -
HMR_6883_REVNo13: (reversible) (No13) | 2.0276e-07 prot_P28161 [extracellular] + pmet_HMR_6883_REV [cytosol] → 5-S-glutathionyl-L-dopa [cytosol] | several | - | GSTM2 | -
HMR_6815No2: (No2) | 2.8935e-08 prot_Q9H4Y5 [extracellular] + pmet_HMR_6815 [cytosol] → dopaminochrome [cytosol] + GSH [cytosol] | several | - | GSTO2 | -
HMR_6815No3: (No3) | 2.8935e-08 prot_P09211 [extracellular] + pmet_HMR_6815 [cytosol] → dopaminochrome [cytosol] + GSH [cytosol] | several | - | GSTP1 | -
HMR_6815No4: (No4) | 2.8935e-08 prot_Q99735 [extracellular] + pmet_HMR_6815 [cytosol] → dopaminochrome [cytosol] + GSH [cytosol] | several | - | MGST2 | -
HMR_6815No5: (No5) | 2.8935e-08 prot_O43708 [extracellular] + pmet_HMR_6815 [cytosol] → dopaminochrome [cytosol] + GSH [cytosol] | several | - | GSTZ1 | -
HMR_6815No6: (No6) | 2.8935e-08 prot_P0CG30 [extracellular] + pmet_HMR_6815 [cytosol] → dopaminochrome [cytosol] + GSH [cytosol] | several | - | GSTT2B | -
HMR_6815No7: (No7) | 2.8935e-08 prot_P21266 [extracellular] + pmet_HMR_6815 [cytosol] → dopaminochrome [cytosol] + GSH [cytosol] | several | - | GSTM3 | -
HMR_6815No8: (No8) | 2.8935e-08 prot_O14880 [extracellular] + pmet_HMR_6815 [cytosol] → dopaminochrome [cytosol] + GSH [cytosol] | several | - | MGST3 | -
HMR_6815No9: (No9) | 2.8935e-08 prot_P78417 [extracellular] + pmet_HMR_6815 [cytosol] → dopaminochrome [cytosol] + GSH [cytosol] | several | - | GSTO1 | -
HMR_6815No10: (No10) | 2.8935e-08 prot_Q03013 [extracellular] + pmet_HMR_6815 [cytosol] → dopaminochrome [cytosol] + GSH [cytosol] | several | - | GSTM4 | -
HMR_6815No11: (No11) | 2.8935e-08 prot_O15217 [extracellular] + pmet_HMR_6815 [cytosol] → dopaminochrome [cytosol] + GSH [cytosol] | several | - | GSTA4 | -
HMR_6815No12: (No12) | 2.8935e-08 prot_Q9Y2Q3 [extracellular] + pmet_HMR_6815 [cytosol] → dopaminochrome [cytosol] + GSH [cytosol] | several | - | GSTK1 | -
HMR_6815No13: (No13) | 2.8935e-08 prot_P28161 [extracellular] + pmet_HMR_6815 [cytosol] → dopaminochrome [cytosol] + GSH [cytosol] | several | - | GSTM2 | -
HMR_6815_REVNo2: (reversible) (No2) | 2.0276e-07 prot_Q9H4Y5 [extracellular] + pmet_HMR_6815_REV [cytosol] → 5-S-glutathionyl-aminochrome reduced [cytosol] | several | - | GSTO2 | -
HMR_6815_REVNo3: (reversible) (No3) | 2.0276e-07 prot_P09211 [extracellular] + pmet_HMR_6815_REV [cytosol] → 5-S-glutathionyl-aminochrome reduced [cytosol] | several | - | GSTP1 | -
HMR_6815_REVNo4: (reversible) (No4) | 2.0276e-07 prot_Q99735 [extracellular] + pmet_HMR_6815_REV [cytosol] → 5-S-glutathionyl-aminochrome reduced [cytosol] | several | - | MGST2 | -
HMR_6815_REVNo5: (reversible) (No5) | 2.0276e-07 prot_O43708 [extracellular] + pmet_HMR_6815_REV [cytosol] → 5-S-glutathionyl-aminochrome reduced [cytosol] | several | - | GSTZ1 | -
HMR_6815_REVNo6: (reversible) (No6) | 2.0276e-07 prot_P0CG30 [extracellular] + pmet_HMR_6815_REV [cytosol] → 5-S-glutathionyl-aminochrome reduced [cytosol] | several | - | GSTT2B | -
HMR_6815_REVNo7: (reversible) (No7) | 2.0276e-07 prot_P21266 [extracellular] + pmet_HMR_6815_REV [cytosol] → 5-S-glutathionyl-aminochrome reduced [cytosol] | several | - | GSTM3 | -
HMR_6815_REVNo8: (reversible) (No8) | 2.0276e-07 prot_O14880 [extracellular] + pmet_HMR_6815_REV [cytosol] → 5-S-glutathionyl-aminochrome reduced [cytosol] | several | - | MGST3 | -
HMR_6815_REVNo9: (reversible) (No9) | 2.0276e-07 prot_P78417 [extracellular] + pmet_HMR_6815_REV [cytosol] → 5-S-glutathionyl-aminochrome reduced [cytosol] | several | - | GSTO1 | -
HMR_6815_REVNo10: (reversible) (No10) | 2.0276e-07 prot_Q03013 [extracellular] + pmet_HMR_6815_REV [cytosol] → 5-S-glutathionyl-aminochrome reduced [cytosol] | several | - | GSTM4 | -
HMR_6815_REVNo11: (reversible) (No11) | 2.0276e-07 prot_O15217 [extracellular] + pmet_HMR_6815_REV [cytosol] → 5-S-glutathionyl-aminochrome reduced [cytosol] | several | - | GSTA4 | -
HMR_6815_REVNo12: (reversible) (No12) | 2.0276e-07 prot_Q9Y2Q3 [extracellular] + pmet_HMR_6815_REV [cytosol] → 5-S-glutathionyl-aminochrome reduced [cytosol] | several | - | GSTK1 | -
HMR_6815_REVNo13: (reversible) (No13) | 2.0276e-07 prot_P28161 [extracellular] + pmet_HMR_6815_REV [cytosol] → 5-S-glutathionyl-aminochrome reduced [cytosol] | several | - | GSTM2 | -
HMR_6811No2: (No2) | pmet_HMR_6811 [cytosol] + 2.8935e-08 prot_Q9H4Y5 [extracellular] → dopamine-O-quinone [cytosol] + GSH [cytosol] | several | - | GSTO2 | -
HMR_6811No3: (No3) | pmet_HMR_6811 [cytosol] + 2.8935e-08 prot_P09211 [extracellular] → dopamine-O-quinone [cytosol] + GSH [cytosol] | several | - | GSTP1 | -
HMR_6811No4: (No4) | pmet_HMR_6811 [cytosol] + 2.8935e-08 prot_Q99735 [extracellular] → dopamine-O-quinone [cytosol] + GSH [cytosol] | several | - | MGST2 | -
HMR_6811No5: (No5) | 2.8935e-08 prot_O43708 [extracellular] + pmet_HMR_6811 [cytosol] → dopamine-O-quinone [cytosol] + GSH [cytosol] | several | - | GSTZ1 | -
HMR_6811No6: (No6) | pmet_HMR_6811 [cytosol] + 2.8935e-08 prot_P0CG30 [extracellular] → dopamine-O-quinone [cytosol] + GSH [cytosol] | several | - | GSTT2B | -
HMR_6811No7: (No7) | pmet_HMR_6811 [cytosol] + 2.8935e-08 prot_P21266 [extracellular] → dopamine-O-quinone [cytosol] + GSH [cytosol] | several | - | GSTM3 | -
HMR_6811No8: (No8) | pmet_HMR_6811 [cytosol] + 2.8935e-08 prot_O14880 [extracellular] → dopamine-O-quinone [cytosol] + GSH [cytosol] | several | - | MGST3 | -
HMR_6811No9: (No9) | pmet_HMR_6811 [cytosol] + 2.8935e-08 prot_P78417 [extracellular] → dopamine-O-quinone [cytosol] + GSH [cytosol] | several | - | GSTO1 | -
HMR_6811No10: (No10) | pmet_HMR_6811 [cytosol] + 2.8935e-08 prot_Q03013 [extracellular] → dopamine-O-quinone [cytosol] + GSH [cytosol] | several | - | GSTM4 | -
HMR_6811No11: (No11) | pmet_HMR_6811 [cytosol] + 2.8935e-08 prot_O15217 [extracellular] → dopamine-O-quinone [cytosol] + GSH [cytosol] | several | - | GSTA4 | -
HMR_6811No12: (No12) | pmet_HMR_6811 [cytosol] + 2.8935e-08 prot_Q9Y2Q3 [extracellular] → dopamine-O-quinone [cytosol] + GSH [cytosol] | several | - | GSTK1 | -
HMR_6811No13: (No13) | pmet_HMR_6811 [cytosol] + 2.8935e-08 prot_P28161 [extracellular] → dopamine-O-quinone [cytosol] + GSH [cytosol] | several | - | GSTM2 | -
HMR_6811_REVNo2: (reversible) (No2) | 2.0276e-07 prot_Q9H4Y5 [extracellular] + pmet_HMR_6811_REV [cytosol] → 5-S-glutathionyl-dopamine [cytosol] | several | - | GSTO2 | -
HMR_6811_REVNo3: (reversible) (No3) | 2.0276e-07 prot_P09211 [extracellular] + pmet_HMR_6811_REV [cytosol] → 5-S-glutathionyl-dopamine [cytosol] | several | - | GSTP1 | -
HMR_6811_REVNo4: (reversible) (No4) | 2.0276e-07 prot_Q99735 [extracellular] + pmet_HMR_6811_REV [cytosol] → 5-S-glutathionyl-dopamine [cytosol] | several | - | MGST2 | -
HMR_6811_REVNo5: (reversible) (No5) | 2.0276e-07 prot_O43708 [extracellular] + pmet_HMR_6811_REV [cytosol] → 5-S-glutathionyl-dopamine [cytosol] | several | - | GSTZ1 | -
HMR_6811_REVNo6: (reversible) (No6) | 2.0276e-07 prot_P0CG30 [extracellular] + pmet_HMR_6811_REV [cytosol] → 5-S-glutathionyl-dopamine [cytosol] | several | - | GSTT2B | -
HMR_6811_REVNo7: (reversible) (No7) | 2.0276e-07 prot_P21266 [extracellular] + pmet_HMR_6811_REV [cytosol] → 5-S-glutathionyl-dopamine [cytosol] | several | - | GSTM3 | -
HMR_6811_REVNo8: (reversible) (No8) | 2.0276e-07 prot_O14880 [extracellular] + pmet_HMR_6811_REV [cytosol] → 5-S-glutathionyl-dopamine [cytosol] | several | - | MGST3 | -
HMR_6811_REVNo9: (reversible) (No9) | 2.0276e-07 prot_P78417 [extracellular] + pmet_HMR_6811_REV [cytosol] → 5-S-glutathionyl-dopamine [cytosol] | several | - | GSTO1 | -
HMR_6811_REVNo10: (reversible) (No10) | 2.0276e-07 prot_Q03013 [extracellular] + pmet_HMR_6811_REV [cytosol] → 5-S-glutathionyl-dopamine [cytosol] | several | - | GSTM4 | -
HMR_6811_REVNo11: (reversible) (No11) | 2.0276e-07 prot_O15217 [extracellular] + pmet_HMR_6811_REV [cytosol] → 5-S-glutathionyl-dopamine [cytosol] | several | - | GSTA4 | -
HMR_6811_REVNo12: (reversible) (No12) | 2.0276e-07 prot_Q9Y2Q3 [extracellular] + pmet_HMR_6811_REV [cytosol] → 5-S-glutathionyl-dopamine [cytosol] | several | - | GSTK1 | -
HMR_6811_REVNo13: (reversible) (No13) | 2.0276e-07 prot_P28161 [extracellular] + pmet_HMR_6811_REV [cytosol] → 5-S-glutathionyl-dopamine [cytosol] | several | - | GSTM2 | -
HMR_6808No2: (No2) | 4.5314e-05 prot_Q92626 [extracellular] + pmet_HMR_6808 [cytosol] → dopamine-O-quinone [cytosol] + 2 H2O [cytosol] | several | - | PXDN | -
arm_HMR_6753: (arm) | 3,4-dihydroxymandelaldehyde + H2O + NAD+ → pmet_HMR_6753 | cytosol | - | ALDH3B1 or ALDH1A3 | -
HMR_6753No1: (No1) | 6.132e-06 prot_P43353 [extracellular] + pmet_HMR_6753 [cytosol] → 3,4-dihydroxymandelate [cytosol] + 2 H+ [cytosol] + NADH [cytosol] | several | - | ALDH3B1 | -
HMR_6753No2: (No2) | 6.132e-06 prot_P47895 [extracellular] + pmet_HMR_6753 [cytosol] → 3,4-dihydroxymandelate [cytosol] + 2 H+ [cytosol] + NADH [cytosol] | several | - | ALDH1A3 | -
arm_HMR_6754: (arm) | 3,4-dihydroxymandelaldehyde + H2O + NADP+ → pmet_HMR_6754 | cytosol | - | ALDH3B1 or ALDH1A3 | -
HMR_6754No1: (No1) | 7.1592e-06 prot_P43353 [extracellular] + pmet_HMR_6754 [cytosol] → 3,4-dihydroxymandelate [cytosol] + 2 H+ [cytosol] + NADPH [cytosol] | several | - | ALDH3B1 | -
HMR_6754No2: (No2) | 7.1592e-06 prot_P47895 [extracellular] + pmet_HMR_6754 [cytosol] → 3,4-dihydroxymandelate [cytosol] + 2 H+ [cytosol] + NADPH [cytosol] | several | - | ALDH1A3 | -
arm_HMR_6756: (arm) | 3,4-dihydroxymandelaldehyde + H+ + NADH → pmet_HMR_6756 | cytosol | - | ADHFE1 or ADH5 | -
HMR_6756No1: (No1) | 0.0064977 prot_Q8IWW8 [extracellular] + pmet_HMR_6756 [cytosol] → 3,4-dihydroxyphenylethyleneglycol [cytosol] + NAD+ [cytosol] | several | - | ADHFE1 | -
arm_HMR_6756_REV: (reversible) (arm) | 3,4-dihydroxyphenylethyleneglycol + NAD+ → pmet_HMR_6756_REV | cytosol | - | ADHFE1 or ADH5 | -
HMR_6756_REVNo1: (reversible) (No1) | 0.0064977 prot_Q8IWW8 [extracellular] + pmet_HMR_6756_REV [cytosol] → 3,4-dihydroxymandelaldehyde [cytosol] + H+ [cytosol] + NADH [cytosol] | several | - | ADHFE1 | -
HMR_6756_REVNo2: (reversible) (No2) | 1.5288e-07 prot_P11766 [extracellular] + pmet_HMR_6756_REV [cytosol] → 3,4-dihydroxymandelaldehyde [cytosol] + H+ [cytosol] + NADH [cytosol] | several | - | ADH5 | -
HMR_6756No2: (No2) | 5.4466e-07 prot_P11766 [extracellular] + pmet_HMR_6756 [cytosol] → 3,4-dihydroxyphenylethyleneglycol [cytosol] + NAD+ [cytosol] | several | - | ADH5 | -
HMR_6800No1: (No1) | 3,5,3,5-tetraiodo-L-thyronine-beta-D-glucuronoside [cytosol] + H+ [cytosol] + UDP [cytosol] + 1.9399e-07 prot_P16662 [extracellular] → thyroxine [cytosol] + UDP-glucuronate [cytosol] | several | - | UGT2B7 | -
HMR_6800_REVNo1: (reversible) (No1) | thyroxine [cytosol] + UDP-glucuronate [cytosol] + 1.9399e-07 prot_P16662 [extracellular] → 3,5,3,5-tetraiodo-L-thyronine-beta-D-glucuronoside [cytosol] + H+ [cytosol] + UDP [cytosol] | several | - | UGT2B7 | -
HMR_6836_REVNo1: (reversible) (No1) | reverse triiodthyronine [cytosol] + UDP-glucuronate [cytosol] + 1.9399e-07 prot_P16662 [extracellular] → 3,3,5-triiodo-L-thyronine-beta-D-glucuronoside [cytosol] + H+ [cytosol] + UDP [cytosol] | several | - | UGT2B7 | -
HMR_6836No1: (No1) | 3,3,5-triiodo-L-thyronine-beta-D-glucuronoside [cytosol] + H+ [cytosol] + UDP [cytosol] + 1.9399e-07 prot_P16662 [extracellular] → reverse triiodthyronine [cytosol] + UDP-glucuronate [cytosol] | several | - | UGT2B7 | -
HMR_6838No1: (No1) | PAPS [cytosol] + reverse triiodthyronine [cytosol] + 0.00053419 prot_O00338 [extracellular] → 3,5,3-triiodothyronine-4-sulfate [cytosol] + H+ [cytosol] + PAP [cytosol] | several | - | SULT1C2 | -
HMR_6801No1: (No1) | thyroxine [endoplasmic reticulum] + UDP-glucuronate [endoplasmic reticulum] + 1.9399e-07 prot_P16662 [extracellular] → 3,5,3,5-tetraiodo-L-thyronine-beta-D-glucuronoside [endoplasmic reticulum] + H+ [endoplasmic reticulum] + UDP [endoplasmic reticulum] | several | - | UGT2B7 | -
HMR_6827No1: (No1) | 3,3-diiodo-L-thyronine [endoplasmic reticulum] + iodide [endoplasmic reticulum] + NADP+ [endoplasmic reticulum] + 427.35 prot_P55073 [extracellular] → NADPH [endoplasmic reticulum] + triiodothyronine [endoplasmic reticulum] | several | - | DIO3 | -
HMR_6855No1: (No1) | iodide [endoplasmic reticulum] + NADP+ [endoplasmic reticulum] + triiodothyronine [endoplasmic reticulum] + 2.6882 prot_Q92813 [extracellular] → NADPH [endoplasmic reticulum] + thyroxine [endoplasmic reticulum] | several | - | DIO2 | -
HMR_6855_REVNo1: (reversible) (No1) | NADPH [endoplasmic reticulum] + thyroxine [endoplasmic reticulum] + 2.6882 prot_Q92813 [extracellular] → iodide [endoplasmic reticulum] + NADP+ [endoplasmic reticulum] + triiodothyronine [endoplasmic reticulum] | several | - | DIO2 | -
HMR_6835No1: (No1) | 3,3-diiodo-L-thyronine [endoplasmic reticulum] + iodide [endoplasmic reticulum] + NADP+ [endoplasmic reticulum] + 2.6882 prot_Q92813 [extracellular] → NADPH [endoplasmic reticulum] + reverse triiodthyronine [endoplasmic reticulum] | several | - | DIO2 | -
HMR_6837No1: (No1) | reverse triiodthyronine [endoplasmic reticulum] + UDP-glucuronate [endoplasmic reticulum] + 1.9399e-07 prot_P16662 [extracellular] → 3,3,5-triiodo-L-thyronine-beta-D-glucuronoside [endoplasmic reticulum] + H+ [endoplasmic reticulum] + UDP [endoplasmic reticulum] | several | - | UGT2B7 | -
HMR_6835_REVNo1: (reversible) (No1) | NADPH [endoplasmic reticulum] + reverse triiodthyronine [endoplasmic reticulum] + 2.6882 prot_Q92813 [extracellular] → 3,3-diiodo-L-thyronine [endoplasmic reticulum] + iodide [endoplasmic reticulum] + NADP+ [endoplasmic reticulum] | several | - | DIO2 | -
HMR_6827_REVNo1: (reversible) (No1) | NADPH [endoplasmic reticulum] + triiodothyronine [endoplasmic reticulum] + 427.35 prot_P55073 [extracellular] → 3,3-diiodo-L-thyronine [endoplasmic reticulum] + iodide [endoplasmic reticulum] + NADP+ [endoplasmic reticulum] | several | - | DIO3 | -
arm_HMR_6829: (arm) | 3,3-diiodo-L-thyronine + PAPS → pmet_HMR_6829 | cytosol | - | NDST1 or UST or CHST10 or SULT4A1 or HS6ST1 or CHST7 or HS2ST1 or CHST9 or NDST2 or HS6ST2 or CHST2 or GAL3ST4 or SULT1C2 | -
HMR_6829No1: (No1) | pmet_HMR_6829 [cytosol] + 8.8113e-05 prot_P52848 [extracellular] → 3,3-diiodo-L-thyronine-4-O-sulfate [cytosol] + H+ [cytosol] + PAP [cytosol] | several | - | NDST1 | -
HMR_6831No1: (No1) | 3,3-diiodo-L-thyronine-4-O-sulfate [cytosol] + H2O [cytosol] + 4.2867e-05 prot_P08842 [extracellular] → 3,3-diiodo-L-thyronine [cytosol] + H+ [cytosol] + sulfate [cytosol] | several | - | STS | -
HMR_6829No2: (No2) | pmet_HMR_6829 [cytosol] + 0.00053419 prot_Q9Y2C2 [extracellular] → 3,3-diiodo-L-thyronine-4-O-sulfate [cytosol] + H+ [cytosol] + PAP [cytosol] | several | - | UST | -
HMR_6829No3: (No3) | pmet_HMR_6829 [cytosol] + 0.00053419 prot_O43529 [extracellular] → 3,3-diiodo-L-thyronine-4-O-sulfate [cytosol] + H+ [cytosol] + PAP [cytosol] | several | - | CHST10 | -
HMR_6829No4: (No4) | pmet_HMR_6829 [cytosol] + 0.00053419 prot_Q9BR01 [extracellular] → 3,3-diiodo-L-thyronine-4-O-sulfate [cytosol] + H+ [cytosol] + PAP [cytosol] | several | - | SULT4A1 | -
HMR_6829No5: (No5) | pmet_HMR_6829 [cytosol] + 0.00053419 prot_O60243 [extracellular] → 3,3-diiodo-L-thyronine-4-O-sulfate [cytosol] + H+ [cytosol] + PAP [cytosol] | several | - | HS6ST1 | -
HMR_6829No6: (No6) | pmet_HMR_6829 [cytosol] + 1.0769 prot_Q9NS84 [extracellular] → 3,3-diiodo-L-thyronine-4-O-sulfate [cytosol] + H+ [cytosol] + PAP [cytosol] | several | - | CHST7 | -
HMR_6829No7: (No7) | pmet_HMR_6829 [cytosol] + 0.00053419 prot_Q7LGA3 [extracellular] → 3,3-diiodo-L-thyronine-4-O-sulfate [cytosol] + H+ [cytosol] + PAP [cytosol] | several | - | HS2ST1 | -
HMR_6829No8: (No8) | pmet_HMR_6829 [cytosol] + 0.00053419 prot_Q7L1S5 [extracellular] → 3,3-diiodo-L-thyronine-4-O-sulfate [cytosol] + H+ [cytosol] + PAP [cytosol] | several | - | CHST9 | -
HMR_6829No9: (No9) | pmet_HMR_6829 [cytosol] + 8.8113e-05 prot_P52849 [extracellular] → 3,3-diiodo-L-thyronine-4-O-sulfate [cytosol] + H+ [cytosol] + PAP [cytosol] | several | - | NDST2 | -
HMR_6829No10: (No10) | pmet_HMR_6829 [cytosol] + 0.00053419 prot_Q96MM7 [extracellular] → 3,3-diiodo-L-thyronine-4-O-sulfate [cytosol] + H+ [cytosol] + PAP [cytosol] | several | - | HS6ST2 | -
HMR_6829No11: (No11) | pmet_HMR_6829 [cytosol] + 0.00053419 prot_Q9Y4C5 [extracellular] → 3,3-diiodo-L-thyronine-4-O-sulfate [cytosol] + H+ [cytosol] + PAP [cytosol] | several | - | CHST2 | -
HMR_6829No12: (No12) | pmet_HMR_6829 [cytosol] + 0.00053419 prot_Q96RP7 [extracellular] → 3,3-diiodo-L-thyronine-4-O-sulfate [cytosol] + H+ [cytosol] + PAP [cytosol] | several | - | GAL3ST4 | -
HMR_6829No13: (No13) | pmet_HMR_6829 [cytosol] + 0.00053419 prot_O00338 [extracellular] → 3,3-diiodo-L-thyronine-4-O-sulfate [cytosol] + H+ [cytosol] + PAP [cytosol] | several | - | SULT1C2 | -
HMR_6844No1: (No1) | 3,5-diiodo-L-thyronine [cytosol] + PAPS [cytosol] + 0.00053419 prot_O00338 [extracellular] → 3,5-diiodo-L-thyronine-4-O-sulfate [cytosol] + H+ [cytosol] + PAP [cytosol] | several | - | SULT1C2 | -
HMR_6845No1: (No1) | 3,5-diiodo-L-thyronine-4-O-sulfate [cytosol] + H2O [cytosol] + 4.2867e-05 prot_P08842 [extracellular] → 3,5-diiodo-L-thyronine [cytosol] + H+ [cytosol] + sulfate [cytosol] | several | - | STS | -
HMR_6850No1: (No1) | 3-monoiodo-L-thyronine [cytosol] + PAPS [cytosol] + 0.00053419 prot_O00338 [extracellular] → 3-monoiodo-L-thyronine-4-O-sulfate [cytosol] + H+ [cytosol] + PAP [cytosol] | several | - | SULT1C2 | -
HMR_6851No1: (No1) | 3-monoiodo-L-thyronine-4-O-sulfate [cytosol] + H2O [cytosol] + 4.2867e-05 prot_P08842 [extracellular] → 3-monoiodo-L-thyronine [cytosol] + H+ [cytosol] + sulfate [cytosol] | several | - | STS | -